eh2_transposed_filled_constrained (YahyaFarooqi/AntiGEM), a genome-scale metabolic model of Bacillus subtilis subsp. subtilis str. 168: subsystems with one or two reactions
The model file names no subsystems; reactions are grouped by the subsystem or pathway that their identifiers have in BiGG, VMH, KEGG or MetaCyc, so a group may be only a fragment of its pathway.

Ubiquinone and other terpenoid-quinone biosynthesis
1. 2 succinyl 6 hydroxy 2 4 cyclohexadiene 1 carboxylate synthase (2S6HCCi), EC 4.1.1.71, 4.2.99.20, 2.5.1.64, 2.2.1.9, 4.1.3.-
   2-Oxoglutarate + H+ + Isochorismate → 2-Succinyl-6-hydroxy-2,4-cyclohexadiene-1-carboxylate + CO2 + Pyruvate  (cytosol)
   Genes: menD [BSU30820]

Methane metabolism
1. Formate dehydrogenase (FDH), EC 1.2.1.2
   Formate + NAD+ → CO2 + NADH  (cytosol)
   Genes: (fdhD [BSU36710] and yjgC [BSU12160]) or (fdhD [BSU36710] and yrhE [BSU27220]) or (fdhD [BSU36710] and yoaE [BSU18570])

Carbohydrate Metabolism
1. Acetolactate decarboxylase (ACLDC), EC 4.1.1.5
   (S)-2-Acetolactate + H+ → R Acetoin + CO2  (cytosol)
   Genes: alsD [BSU36000]

Sulfur metabolism
1. Adenosine 5'-phosphosulfate reductase; (APSR), EC 1.8.4.10
   Adenosine 5'-phosphosulfate + Reduced thioredoxin → AMP + 2 H+ + Sulfite + Oxidized thioredoxin  (cytosol)
   Genes: cysH [BSU15570]

Alternate Carbon, Butanediol Metabolism
1. Acetoin dehydrogenase (ACTD2)
   R Acetoin + CoA + NAD+ → Acetaldehyde + Acetyl-CoA + H+ + NADH  (cytosol)
   Genes: (acuA [BSU29690] and acuB [BSU29700] and acuC [BSU29710]) or (acoA [BSU08060] and acoB [BSU08070] and acoC [BSU08080] and acoL [BSU08090])

Coenzymes and prosthetic groups
1. 1 4 dihydroxy 2 naphthoate octaprenyltransferase (DHNAOT7)
   1,4-Dihydroxy-2-naphthoate + All-trans-Heptaprenyl diphosphate + NAD+ → 2 Demethylmenaquinone 7 + CO2 + NADH + Diphosphate  (cytosol)
   Genes: menA [BSU38490]
2. S adenosylmethione2 demthylmenaquinone methyltransferase  menaquinone 7 (AMMQT7)
   2 Demethylmenaquinone 7 + S-Adenosyl-L-methionine + NADPH → S-Adenosyl-L-homocysteine + Menaquinol 7 + NADP+  (cytosol)
   Genes: menG [BSU22750]

Purine metabolism (De novo)
1. Phosphoribosylaminoimidazole carboxylase  ATP dependent (AIRC1)
   5-amino-1-(5-phospho-D-ribosyl)imidazole + ATP + CO2 + H2O → 5-amino-1-(5-phospho-D-ribosyl)imidazole-4-carboxylate + ADP + 2 H+ + Phosphate  (cytosol)
   Genes: purE [BSU06420] and purK [BSU06430]

Biomass and maintenance functions
1. ATP maintenance requirement (ATPM), EC 3.6.1.5, 3.6.3.34, 3.6.3.20, 3.6.3.53, 3.6.3.8, 3.6.3.32, 3.6.4.12, 3.6.3.48, 3.6.3.40, 3.6.3.9, 3.6.3.23, 3.6.3.22, 3.6.3.54, 3.6.3.1, 3.6.1.8, 3.6.3.29, 3.6.3.17, 3.6.3.50, 3.6.3.39, 3.6.3.19, 3.6.3.4, 3.6.3.35, 3.6.3.16, 3.6.4.4, 3.6.3.37, 3.6.4.8, 3.6.3.31, 3.6.3.6, 3.6.4.5, 3.6.3.52, 3.6.3.2, 3.6.3.14, 3.6.3.51, 3.6.3.25, 3.6.3.38, 3.6.3.33, 3.6.3.43, 3.6.4.10, 3.6.4.13, 3.6.3.3, 3.6.3.10, 3.6.3.24, 3.6.3.44, 3.6.3.15, 3.6.3.5, 3.6.1.3, 3.6.1.15, 3.6.4.2, 3.6.4.3, 3.6.3.42, 3.6.3.11, 3.6.3.28, 3.6.3.30, 3.6.4.1, 3.6.4.11, 3.6.3.47, 3.6.4.6, 3.6.3.36, 3.6.3.21, 3.6.3.12, 3.6.3.18, 3.6.3.26, 3.6.3.27, 3.6.3.7, 3.6.4.9, 3.6.4.7, 3.6.3.46, 3.6.3.41, 3.6.3.49
   ATP + H2O → ADP + H+ + Phosphate  (cytosol)
2. B subtilis biomass  demand (BIOMASS_BS_10)
   0.000367 10-Formyltetrahydrofolate + 0.266902 L-Alanine + 0.00467 AMP + 0.193021 L-Arginine + 0.147987 L-Asparagine + 0.148014 L-Aspartate + 105.053 ATP + 0.003205 Calcium + 5e-06 Cardiolipin B subtilis + 0.000251 CDP + 0.001042 CMP + 0.038902 CTP + 0.05699 L-Cysteine + 0.00011 Diglucosyl 1 2 diacylglycerol + 0.022982 DATP + 0.01738 DCTP + 0.017398 DGTP + 0.022899 DTTP + 0.00345 Iron (Fe3+) + 0.00018 GDP + 0.260335 L-Glutamine + 0.260378 L-Glutamate + 0.408288 Glycine + 0.000503 GMP + 0.003624 Glycerol teichoic acid n45 unlinked unsubstituted + 0.002347 Glycerol teichoic acid n45 unlinked D ala substituted + 0.001819 Glycerol teichoic acid n45 unlinked glucose substituted + 0.062667 GTP + 105 H2O + 0.081739 L-Histidine + 0.269905 L-Isoleucine + 0.706312 Potassium + 0.346445 L-Leucine + 7e-06 Lipoteichoic acid n24 linked glucose substituted + 6e-06 Lipoteichoic acid n24 linked N acetyl D glucosamine + 1.8e-05 Lipoteichoic acid n24 linked D alanine substituted + 1.5e-05 Lipoteichoic acid n24 linked unsubstituted + 0.323093 L-Lysine + 2.2e-05 Lysylphophatidylglycerol + 8.6e-05 Monoglucosyl 1 2 diacylglycerol + 0.113326 L-Methionine + 0.101714 Magnesium + 0.000266 Menaquinol 7 + 0.016164 NAD+ + 0.000934 NADP+ + 0.000216 NADPH + 0.101817 Peptidoglycan subunit of Bacillus subtilis + 0.000176 Phosphatidylglycerol B subtils + 0.175939 L-Phenylalanine + 0.000918 Diphosphate + 0.160642 L-Proline + 0.00056 Phosphatidylethanolamine B subtilis + 0.216213 L-Serine + 6.6e-05 Triglucosyl 1 2 diacylglycerol + 0.003112 Minor teichoic acid acetylgalactosamine glucose phosphate n30 + 0.186317 L-Threonine + 0.054336 L-Tryptophan + 0.110824 L-Tyrosine + 0.041501 UTP + 0.306734 L-Valine → 104.997 ADP + 105 H+ + 104.986 Phosphate  (cytosol)

Glycerolipid metabolism
1. Alcohol dehydrogenase  glycerol  NADP (ALCD19y), EC 1.1.1.372, 1.1.1.72, 1.1.1.21, 1.1.1.2
   D-Glyceraldehyde + H+ + NADPH ⇌ Glycerol + NADP+  (cytosol)
   Genes: akrN [BSU09530] or iolS [BSU39780]
2. D-Glyceraldehyde dehydrogenase (GLYALDDr), EC 1.2.1.3
   D-Glyceraldehyde + H2O + NAD+ → (R)-Glycerate + 2 H+ + NADH  (cytosol)
   Genes: aldY [BSU38830] or dhaS [BSU19310] or aldX [BSU39860]

Oxidative Phosphorylation
1. ATP synthase (four protons for one ATP) (ATPS4r), EC 3.6.3.14
   ADP [cytosol] + 4 H+ [extracellular space] + Phosphate [cytosol] ⇌ ATP [cytosol] + H2O [cytosol] + 3 H+ [cytosol]
   Genes: atpI [BSU36880] and atpB [BSU36870] and atpE [BSU36860] and atpF [BSU36850] and atpH [BSU36840] and atpA [BSU36830] and atpG [BSU36820] and atpD [BSU36810] and atpC [BSU36800]
2. Thioredoxin reductase (NADPH) (TRDR), EC 1.8.1.9, 1.6.4.5
   H+ + NADPH + Oxidized thioredoxin → NADP+ + Reduced thioredoxin  (cytosol)
   Genes: trxB [BSU34790] or trxBB [BSU32110] or ffoR [BSU03270]

Nucleotide Metabolism
1. CTP synthase  NH3 (CTPS1), EC 6.3.4.2
   ATP + Ammonium + UTP → ADP + CTP + 2 H+ + Phosphate  (cytosol)
   Genes: pyrG [BSU37150]
2. 5-Methylcytosine aminohydrolase (MCSNAH), EC 3.5.4.1
   5-Methylcytosine + H2O + H+ ⇌ Ammonium + Thymine  (cytosol)
   Genes: tadA [BSU00180]

ROS Detoxification
1. Catalase (CAT), EC 1.11.1.21, 1.11.1.6
   2 Hydrogen peroxide → 2 H2O + O2  (cytosol)
   Genes: katA [BSU08820] or katE [BSU39050] or katX [BSU38630]

Cholesterol metabolism
1. Farnesyltranstransferase (FRTT), EC 2.5.1.29
   Farnesyl diphosphate + Isopentenyl diphosphate → Geranylgeranyl diphosphate + Diphosphate  (cytosol)

Purine metabolism
1. Deoxyguanosine kinase (DGNSK), EC 2.7.1.74, 2.7.1.145, 2.7.1.113
   ATP + Deoxyguanosine → ADP + DGMP + H+  (cytosol)
   Genes: dgk [BSU00150]

Terpenoid backbone biosynthesis
1. Geranylgeranyltranstransferase (GGTT), EC 2.5.1.81
   Geranylgeranyl diphosphate + Isopentenyl diphosphate → All trans Pentaprenyl diphosphate + Diphosphate  (cytosol)
2. Trans pentaprenyltranstransferase (PPTT), EC 2.5.1.-
   Isopentenyl diphosphate + All trans Pentaprenyl diphosphate → All trans Hexaprenyl diphosphate + Diphosphate  (cytosol)

Folate biosynthesis
1. Dihydroneopterin aldolase (DHNPA_1)
   Dihydroneopterin → 2 Amino 4 hydroxy 6 hydroxymethyl 7 8 dihydropteridine + Glycolaldehyde  (cytosol)
   Genes: folB [BSU00780]

Butanoate metabolism
1. HCO3 equilibration reaction (HCO3E), EC 4.2.1.1
   CO2 + H2O ⇌ H+ + Bicarbonate  (cytosol)

Teichoic acid biosynthesis
1. Glycerol-3-phosphate cytidylyltransferase (G3PCT), EC 2.7.7.39
   CTP + Glycerol 3-phosphate + H+ → CDPglycerol + Diphosphate  (cytosol)
   Genes: tagD [BSU35740]
2. Trans-hexaprenyltranstransferase (HEXTT), EC 2.5.1.-
   All trans Hexaprenyl diphosphate + Isopentenyl diphosphate → All-trans-Heptaprenyl diphosphate + Diphosphate  (cytosol)
   Genes: hepS [BSU22760] and hepT [BSU22740]

Glycerophospholipid metabolism
1. Glycerol 3 phosphate dehydrogenase  NAD (G3PD1ir), EC 1.1.1.8, 1.1.1.94
   Dihydroxyacetone phosphate + H+ + NADH ⇌ Glycerol 3-phosphate + NAD+  (cytosol)
   Genes: gpsA [BSU22830]

Glutamate metabolism
1. Glutamine synthetase (GLNS), EC 6.3.1.2
   ATP + L-Glutamate + Ammonium → ADP + L-Glutamine + H+ + Phosphate  (cytosol)
   Genes: glnA [BSU17460]

Glyoxylate Metabolism
1. Glycerate kinase (GLYCK), EC 2.7.1.31
   ATP + (R)-Glycerate → 3-Phospho-D-glycerate + ADP + H+  (cytosol)
   Genes: glxK [BSU40040]

Glyoxylate and dicarboxylate metabolism
1. Glycolate oxidase (GLYCTO1), EC 1.1.3.15
   Glycolate + O2 → Glyoxylate + Hydrogen peroxide  (cytosol)
   Genes: glcD [BSU28680]
2. Glyoxylate oxidase (GLXO1)
   Glyoxylate + H2O + NAD+ → 2 H+ + NADH + Oxalate  (cytosol)
   Genes: dhaS [BSU19310] or aldY [BSU38830] or aldX [BSU39860]

Pyrimidine metabolism
1. Pyrimidine-nucleoside phosphorylase (cytosine) (PYNP1), EC 2.4.2.2
   Cytosine + Alpha-D-Ribose 1-phosphate ⇌ Cytidine + Phosphate  (cytosol)
   Genes: pdp [BSU39400]

Nucleotides
1. Sulfate adenylyltransferase (SADT), EC 2.7.7.4
   ATP + H+ + Sulfate ⇌ Adenosine 5'-phosphosulfate + Diphosphate  (cytosol)
   Genes: sat [BSU15590]

Carbohydrates and related molecules
1. Succinate dehydrogenase (SUCD5_BS)
   FADH2 [cytosol] + 2 H+ [extracellular space] + Menaquinone 7 [cytosol] → FAD [cytosol] + 2 H+ [cytosol] + Menaquinol 7 [cytosol]
   Genes: sdhC [BSU28450] and sdhA [BSU28440] and sdhB [BSU28430]

Photorespiration/Glyoxylate Degredation
1. Oxalate decarboxylase (OXADC), EC 4.1.1.2
   H+ + Oxalate → CO2 + Formate  (cytosol)
   Genes: oxdC [BSU33240] or oxdD [BSU18670]

Phosphate and sulfur
1. Sulfite reductase  NADPH2 (SULR_1), EC 1.8.1.2
   3 H2O + Hydrogen sulfide + 3 NADP+ ⇌ 4 H+ + 3 NADPH + Sulfite  (cytosol)
   Genes: cysI [BSU33430] or cysJ [BSU33440]

Aminosugars metabolism
1. UDP N acetylglucosamine 4 epimerase (UAG4E), EC 5.1.3.7, 5.1.3.2
   UDP-N-acetyl-D-glucosamine → UDP N acetyl D galactosamine  (cytosol)
   Genes: ytcB [BSU30870] or galE [BSU38860]